A KEGG organism pathway
Organism: Thiorhodovibrio winogradskyi (Prokaryotes > Bacteria > other Gammaproteobacteria > Thiorhodovibrio)
Projected from a reference pathway through KEGG orthologs, so not all of it need apply to this organism.

Reaction sequence 1 (genes listed for only part of it)
Step 1: CO2 + D-Ribulose 1,5-bisphosphate => 3-Phospho-D-glycerate. D-Ribulose 1,5-bisphosphate + CO2 + H2O <=> 2 3-Phospho-D-glycerate (R00024, EC 4.1.1.39). Catalysed by ribulose-bisphosphate carboxylase large chain: rlp2 (Thiowin_00012), cbbL2 (Thiowin_01759), cbbM (Thiowin_04628); ribulose-bisphosphate carboxylase small chain: cbbS (Thiowin_01760).
Step 2: 3-Phospho-D-glycerate <=> 3-Phospho-D-glyceroyl phosphate. ATP + 3-Phospho-D-glycerate <=> ADP + 3-Phospho-D-glyceroyl phosphate (R01512, EC 2.7.2.3). Catalysed by phosphoglycerate kinase: pgk (Thiowin_04046).
Step 3: 3-Phospho-D-glyceroyl phosphate <=> D-Glyceraldehyde 3-phosphate. D-Glyceraldehyde 3-phosphate + Orthophosphate + NAD+ <=> 3-Phospho-D-glyceroyl phosphate + NADH + H+ (R01061, EC 1.2.1.12). Catalysed by glyceraldehyde 3-phosphate dehydrogenase (phosphorylating): gapA (Thiowin_04047).
Step 4: D-Glyceraldehyde 3-phosphate <=> Glycerone phosphate (R01015, EC 5.3.1.1). Catalysed by triosephosphate isomerase (TIM): tpiA (Thiowin_01864).
Step 5: D-Glyceraldehyde 3-phosphate + Glycerone phosphate <=> D-Fructose 1,6-bisphosphate. D-Fructose 1,6-bisphosphate <=> Glycerone phosphate + D-Glyceraldehyde 3-phosphate (R01068, EC 4.1.2.13). Catalysed by fructose-bisphosphate aldolase, class II: fbaA (Thiowin_04044).
Step 6: D-Fructose 1,6-bisphosphate => D-Fructose 6-phosphate. D-Fructose 1,6-bisphosphate + H2O <=> D-Fructose 6-phosphate + Orthophosphate (R00762, EC 3.1.3.11). Catalysed by fructose-1,6-bisphosphatase I: fbp (Thiowin_04261).
Step 7: D-Fructose 6-phosphate + D-Glyceraldehyde 3-phosphate <=> D-Erythrose 4-phosphate + D-Xylulose 5-phosphate (R01067, EC 2.2.1.1). Catalysed by transketolase: tkt_1 (Thiowin_01514), tkt_2 (Thiowin_01570), dxs_1 (Thiowin_01571), tal_2 (Thiowin_03464), tktA (Thiowin_04048).
Step 8: D-Erythrose 4-phosphate + Glycerone phosphate => Sedoheptulose 1,7-bisphosphate. Sedoheptulose 1,7-bisphosphate <=> Glycerone phosphate + D-Erythrose 4-phosphate (R01829, EC 4.1.2.13). Catalysed by fructose-bisphosphate aldolase, class II: fbaA.
Step 9: From the product of step 7: D-Erythrose 4-phosphate + D-Fructose 6-phosphate <=> Sedoheptulose 7-phosphate + D-Glyceraldehyde 3-phosphate. Sedoheptulose 7-phosphate + D-Glyceraldehyde 3-phosphate <=> D-Erythrose 4-phosphate + D-Fructose 6-phosphate (R08575, EC 2.2.1.2). Catalysed by transaldolase: talA (Thiowin_02230), tal_1 (Thiowin_03246).
Step 10: From the product of step 8: Sedoheptulose 1,7-bisphosphate => Sedoheptulose 7-phosphate. Reaction R01845. No gene is listed for this step.
Step 11: Sedoheptulose 7-phosphate + D-Glyceraldehyde 3-phosphate <=> D-Ribose 5-phosphate + D-Xylulose 5-phosphate (R01641, EC 2.2.1.1). Catalysed by transketolase: tkt_1, tkt_2, dxs_1, tal_2, tktA.
Step 12: D-Ribose 5-phosphate <=> D-Ribulose 5-phosphate (R01056, EC 5.3.1.6). Catalysed by ribose 5-phosphate isomerase A: rpiA (Thiowin_01330).
Step 13: From the product of step 11: D-Xylulose 5-phosphate <=> D-Ribulose 5-phosphate. D-Ribulose 5-phosphate <=> D-Xylulose 5-phosphate (R01529, EC 5.1.3.1). Catalysed by ribulose-phosphate 3-epimerase: rpe (Thiowin_03832).
Step 14: D-Ribulose 5-phosphate => D-Ribulose 1,5-bisphosphate. ATP + D-Ribulose 5-phosphate <=> ADP + D-Ribulose 1,5-bisphosphate (R01523, EC 2.7.1.19). Catalysed by phosphoribulokinase: cfxP (Thiowin_00010).

Reaction sequence 2
Step 1: beta-D-Glucose 6-phosphate => D-Glucono-1,5-lactone 6-phosphate. beta-D-Glucose 6-phosphate + NADP+ <=> D-Glucono-1,5-lactone 6-phosphate + NADPH + H+ (R02736, EC 1.1.1.363, 1.1.1.49). Catalysed by glucose-6-phosphate 1-dehydrogenase: zwf_1 (Thiowin_00327), zwf_2 (Thiowin_00930). Alternatively: beta-D-Glucose 6-phosphate + NAD+ <=> D-Glucono-1,5-lactone 6-phosphate + NADH + H+ (R10907, EC 1.1.1.363). Catalysed by glucose-6-phosphate 1-dehydrogenase: zwf_1, zwf_2.
Step 2: D-Glucono-1,5-lactone 6-phosphate => 6-Phospho-D-gluconate. D-Glucono-1,5-lactone 6-phosphate + H2O <=> 6-Phospho-D-gluconate (R02035, EC 3.1.1.31). Catalysed by 6-phosphogluconolactonase: pgl (Thiowin_04190).
Step 3: 6-Phospho-D-gluconate => D-Ribulose 5-phosphate. 6-Phospho-D-gluconate + NADP+ <=> D-Ribulose 5-phosphate + CO2 + NADPH + H+ (R01528, EC 1.1.1.44). Catalysed by 6-phosphogluconate dehydrogenase: gndA_1 (Thiowin_00931), gndA_2 (Thiowin_03519), gnd (Thiowin_03548). Alternatively: 6-Phospho-D-gluconate + NAD+ <=> D-Ribulose 5-phosphate + CO2 + NADH + H+ (R10221, EC 1.1.1.343). Catalysed by 6-phosphogluconate dehydrogenase: gndA_1, gndA_2, gnd.
Step 4: D-Ribulose 5-phosphate <=> D-Xylulose 5-phosphate. Reaction R01529 (rpe), as in step 13 of reaction sequence 1.
Step 5: From the product of step 3: D-Ribulose 5-phosphate <=> D-Ribose 5-phosphate. Reaction R01056 (rpiA), as in step 12 of reaction sequence 1.
Step 6: D-Ribose 5-phosphate + D-Xylulose 5-phosphate <=> Sedoheptulose 7-phosphate + D-Glyceraldehyde 3-phosphate. Reaction R01641 (tkt_1, tkt_2, dxs_1, tal_2, tktA), as in step 11 of reaction sequence 1.
Step 7: Sedoheptulose 7-phosphate + D-Glyceraldehyde 3-phosphate <=> D-Erythrose 4-phosphate + D-Fructose 6-phosphate. Reaction R08575 (talA, tal_1), as in step 9 of reaction sequence 1.
Step 8: D-Erythrose 4-phosphate + D-Xylulose 5-phosphate <=> D-Fructose 6-phosphate + D-Glyceraldehyde 3-phosphate. Reaction R01067 (tkt_1, tkt_2, dxs_1, tal_2, tktA), as in step 7 of reaction sequence 1.
Step 9: D-Fructose 6-phosphate <=> alpha-D-Glucose 6-phosphate. alpha-D-Glucose 6-phosphate <=> D-Fructose 6-phosphate (R13199, EC 5.3.1.9). Catalysed by glucose-6-phosphate isomerase: pgi (Thiowin_00328).
Step 10: alpha-D-Glucose 6-phosphate <=> beta-D-Glucose 6-phosphate (R02739, EC 5.3.1.9). Catalysed by glucose-6-phosphate isomerase: pgi.

Reaction sequence 3
Step 1: alpha-D-Glucose => alpha-D-Glucose 6-phosphate. ATP + alpha-D-Glucose <=> ADP + alpha-D-Glucose 6-phosphate (R01786, EC 2.7.1.2). Catalysed by glucokinase: glk (Thiowin_00424).
Step 2: alpha-D-Glucose 6-phosphate <=> D-Fructose 6-phosphate. Reaction R13199 (pgi), as in step 9 of reaction sequence 2.
Step 3: D-Fructose 6-phosphate => D-Fructose 1,6-bisphosphate. ATP + D-Fructose 6-phosphate <=> ADP + D-Fructose 1,6-bisphosphate (R00756, EC 2.7.1.11). Catalysed by ATP-dependent phosphofructokinase / diphosphate-dependent phosphofructokinase: pfp (Thiowin_00343).
Step 4: D-Fructose 1,6-bisphosphate <=> Glycerone phosphate + D-Glyceraldehyde 3-phosphate. Reaction R01068 (fbaA), as in step 5 of reaction sequence 1.
Step 5: Glycerone phosphate <=> D-Glyceraldehyde 3-phosphate. Reaction R01015 (tpiA), as in step 4 of reaction sequence 1.
Step 6: D-Glyceraldehyde 3-phosphate <=> 3-Phospho-D-glyceroyl phosphate. Reaction R01061 (gapA), as in step 3 of reaction sequence 1.
Step 7: 3-Phospho-D-glyceroyl phosphate <=> 3-Phospho-D-glycerate. Reaction R01512 (pgk), as in step 2 of reaction sequence 1.
Step 8: 3-Phospho-D-glycerate <=> 2-Phospho-D-glycerate. 2-Phospho-D-glycerate <=> 3-Phospho-D-glycerate (R01518, EC 5.4.2.12). Catalysed by 2,3-bisphosphoglycerate-independent phosphoglycerate mutase: gpmI (Thiowin_02269).
Step 9: 2-Phospho-D-glycerate <=> Phosphoenolpyruvate. 2-Phospho-D-glycerate <=> Phosphoenolpyruvate + H2O (R00658, EC 4.2.1.11). Catalysed by enolase 1/2/3: eno (Thiowin_01247).
Step 10: Phosphoenolpyruvate => Pyruvate. ATP + Pyruvate <=> ADP + Phosphoenolpyruvate (R00200, EC 2.7.1.40). Catalysed by pyruvate kinase: pyk (Thiowin_01228), pykA (Thiowin_04045).

Reaction sequence 4
Step 1: Glycine + Lipoylprotein <=> [Protein]-S8-aminomethyldihydrolipoyllysine + CO2 (R03425, EC 1.4.4.2). Catalysed by glycine cleavage system P protein (glycine dehydrogenase) subunit 1: gcvPA (Thiowin_03800); glycine cleavage system P protein (glycine dehydrogenase) subunit 2: gcvPB (Thiowin_03801).
Step 2: [Protein]-S8-aminomethyldihydrolipoyllysine + Tetrahydrofolate <=> Dihydrolipoylprotein + 5,10-Methylenetetrahydrofolate + Ammonia (R04125, EC 2.1.2.10). Catalysed by glycine cleavage system T protein (aminomethyltransferase): gcvT (Thiowin_03798).
Step 3: Dihydrolipoylprotein => Lipoylprotein. Dihydrolipoylprotein + NAD+ <=> Lipoylprotein + NADH + H+ (R03815, EC 1.8.1.4). Catalysed by dihydrolipoyl dehydrogenase: lpdA (Thiowin_02982), merA (Thiowin_03809).
Step 4: From the substrate of step 2: Glycine + Tetrahydrofolate => Ammonia + 5,10-Methylenetetrahydrofolate. Glycine + Tetrahydrofolate + NAD+ <=> 5,10-Methylenetetrahydrofolate + Ammonia + CO2 + NADH + H+ (R01221, EC 1.4.1.27). Catalysed by glycine cleavage system P protein (glycine dehydrogenase) subunit 1: gcvPA; glycine cleavage system P protein (glycine dehydrogenase) subunit 2: gcvPB; dihydrolipoyl dehydrogenase: lpdA, merA; glycine cleavage system T protein (aminomethyltransferase): gcvT; glycine cleavage system H protein: gcvH (Thiowin_03799).

Reaction sequence 5
Step 1: 3-Phospho-D-glycerate => 3-Phosphonooxypyruvate. 3-Phospho-D-glycerate + NAD+ <=> 3-Phosphonooxypyruvate + NADH + H+ (R01513, EC 1.1.1.95). Catalysed by D-3-phosphoglycerate dehydrogenase / 2-oxoglutarate reductase: hprA_1 (Thiowin_00894), serA (Thiowin_02390).
Step 2: 3-Phosphonooxypyruvate => O-Phospho-L-serine. O-Phospho-L-serine + 2-Oxoglutarate <=> 3-Phosphonooxypyruvate + L-Glutamate (R04173, EC 2.6.1.52). Catalysed by phosphoserine aminotransferase: serC_1 (Thiowin_02391), serC_2 (Thiowin_03643).
Step 3: O-Phospho-L-serine => L-Serine. O-Phospho-L-serine + H2O <=> L-Serine + Orthophosphate (R00582, EC 3.1.3.3). Catalysed by phosphoserine phosphatase: serB_2 (Thiowin_02612).

Reaction sequence 6
Step 1: Oxaloacetate + Acetyl-CoA <=> Citrate. Citrate + CoA <=> Acetyl-CoA + H2O + Oxaloacetate (R00351, EC 2.3.3.1, 2.3.3.5). Catalysed by citrate synthase: gltA (Thiowin_01502); 2-methylcitrate synthase: prpC (Thiowin_03047).
Step 2: Citrate => Isocitrate. Citrate <=> cis-Aconitate + H2O (R01325, EC 4.2.1.3). Catalysed by aconitate hydratase A / 2-methylisocitrate dehydratase: acnA (Thiowin_04240). Then: Isocitrate <=> cis-Aconitate + H2O (R01900, EC 4.2.1.3). Catalysed by aconitate hydratase A / 2-methylisocitrate dehydratase: acnA. Alternatively: Citrate <=> Isocitrate (R01324, EC 4.2.1.3). Catalysed by aconitate hydratase A / 2-methylisocitrate dehydratase: acnA.
Step 3: Isocitrate => 2-Oxoglutarate. Isocitrate + NADP+ <=> Oxalosuccinate + NADPH + H+ (R01899, EC 1.1.1.42). Catalysed by isocitrate dehydrogenase: icd (Thiowin_01731). Then: Oxalosuccinate <=> 2-Oxoglutarate + CO2 (R00268, EC 1.1.1.42). Catalysed by isocitrate dehydrogenase: icd. Alternatively: Isocitrate + NADP+ <=> 2-Oxoglutarate + CO2 + NADPH + H+ (R00267, EC 1.1.1.42). Catalysed by isocitrate dehydrogenase: icd.

Reaction sequence 7
Step 1: Pyruvate + Thiamin diphosphate => 2-(alpha-Hydroxyethyl)thiamine diphosphate. Pyruvate + Thiamin diphosphate <=> 2-(alpha-Hydroxyethyl)thiamine diphosphate + CO2 (R00014, EC 1.2.4.1). Catalysed by pyruvate dehydrogenase E1 component: aceE (Thiowin_02973).
Step 2: 2-(alpha-Hydroxyethyl)thiamine diphosphate + Enzyme N6-(lipoyl)lysine <=> [Dihydrolipoyllysine-residue acetyltransferase] S-acetyldihydrolipoyllysine + Thiamin diphosphate (R03270, EC 1.2.4.1). Catalysed by pyruvate dehydrogenase E1 component: aceE.
Step 3: [Dihydrolipoyllysine-residue acetyltransferase] S-acetyldihydrolipoyllysine => Acetyl-CoA + Enzyme N6-(dihydrolipoyl)lysine. Acetyl-CoA + Enzyme N6-(dihydrolipoyl)lysine <=> CoA + [Dihydrolipoyllysine-residue acetyltransferase] S-acetyldihydrolipoyllysine (R02569, EC 2.3.1.12). Catalysed by pyruvate dehydrogenase E2 component (dihydrolipoyllysine-residue acetyltransferase): aceF_1 (Thiowin_02974).
Alternative to steps 1-3: Pyruvate => Acetyl-CoA. Pyruvate + CoA + NAD+ <=> Acetyl-CoA + CO2 + NADH + H+ (R00209, EC 1.2.1.104). Catalysed by pyruvate dehydrogenase E1 component: aceE; dihydrolipoyl dehydrogenase: lpdA, merA; pyruvate dehydrogenase E2 component (dihydrolipoyllysine-residue acetyltransferase): aceF_1. Alternatively: 2 Reduced ferredoxin + Acetyl-CoA + CO2 + 2 H+ <=> 2 Oxidized ferredoxin + Pyruvate + CoA (R01196, EC 1.2.7.1, 1.2.7.11). Catalysed by pyruvate ferredoxin oxidoreductase beta subunit: porB_2 (Thiowin_01929); 2-oxoglutarate/2-oxoacid ferredoxin oxidoreductase subunit alpha: korA (Thiowin_00265); 2-oxoglutarate/2-oxoacid ferredoxin oxidoreductase subunit beta: korB (Thiowin_00266); pyruvate-ferredoxin/flavodoxin oxidoreductase: nifJ (Thiowin_02842). Alternatively: Pyruvate + CoA + Oxidized flavodoxin <=> Acetyl-CoA + CO2 + Reduced flavodoxin (R10866, EC 1.2.8.1). Catalysed by pyruvate-ferredoxin/flavodoxin oxidoreductase: nifJ.
Step 4: Enzyme N6-(dihydrolipoyl)lysine => Enzyme N6-(lipoyl)lysine. Enzyme N6-(dihydrolipoyl)lysine + NAD+ <=> Enzyme N6-(lipoyl)lysine + NADH + H+ (R07618, EC 1.8.1.4). Catalysed by dihydrolipoyl dehydrogenase: lpdA, merA.

Reaction sequence 8
Step 1: Acetyl-CoA <=> Acetyl phosphate. Acetyl-CoA + Orthophosphate <=> CoA + Acetyl phosphate (R00230, EC 2.3.1.8). Catalysed by phosphate acetyltransferase: pta (Thiowin_03934).
Step 2: Acetyl phosphate <=> Acetate. ATP + Acetate <=> ADP + Acetyl phosphate (R00315, EC 2.7.2.1). Catalysed by acetate kinase: ackA (Thiowin_03935).

Reaction sequence 9
Step 1: (S)-Malate <=> Pyruvate + CO2. (S)-Malate + NADP+ <=> Pyruvate + CO2 + NADPH + H+ (R00216, EC 1.1.1.40). Catalysed by malate dehydrogenase (oxaloacetate-decarboxylating)(NADP+): maeB (Thiowin_00275).
Step 2: Pyruvate => Phosphoenolpyruvate. ATP + Pyruvate + Orthophosphate <=> AMP + Phosphoenolpyruvate + Diphosphate (R00206, EC 2.7.9.1). Catalysed by pyruvate, orthophosphate dikinase: ppdK (Thiowin_01234).

Reaction sequence 10 (genes listed for only part of it)
Step 1: Acetyl-CoA <=> Pyruvate. Reaction R01196 (porB_2, korA, korB, nifJ), as in the alternative to steps 1-3 of reaction sequence 7. Alternatively: Reaction R10866 (nifJ), as in the alternative to steps 1-3 of reaction sequence 7.
Step 2: Pyruvate => Phosphoenolpyruvate. ATP + Pyruvate + H2O <=> AMP + Phosphoenolpyruvate + Orthophosphate (R00199, EC 2.7.9.2). Catalysed by pyruvate, water dikinase: ppsA_1 (Thiowin_03492), ppsA_2 (Thiowin_04722). Alternatively: Reaction R00206 (ppdK), as in step 2 of reaction sequence 9.
Step 3: Phosphoenolpyruvate => Oxaloacetate. Orthophosphate + Oxaloacetate <=> H2O + Phosphoenolpyruvate + CO2 (R00345, EC 4.1.1.31). Catalysed by phosphoenolpyruvate carboxylase: ppc (Thiowin_02645).
Step 4: Oxaloacetate <=> (S)-Malate. Reaction R00342. No gene is listed for this step.
Step 5: (S)-Malate <=> Fumarate. (S)-Malate <=> Fumarate + H2O (R01082, EC 4.2.1.2). Catalysed by fumarate hydratase, class I: fumB (Thiowin_01540).
Step 6: Fumarate <=> Succinate. Quinone + Succinate <=> Hydroquinone + Fumarate (R02164, EC 1.3.5.1). Catalysed by succinate dehydrogenase flavoprotein subunit: sdhA (Thiowin_01093), frdA (Thiowin_02200); succinate dehydrogenase iron-sulfur subunit: sdhB (Thiowin_01094), frdB (Thiowin_02199); succinate dehydrogenase cytochrome b subunit: sdhC_1 (Thiowin_01091), sdhC_2 (Thiowin_02201); succinate dehydrogenase membrane anchor subunit: sdhD (Thiowin_01092).
Step 7: Succinate <=> Succinyl-CoA. ATP + Succinate + CoA <=> ADP + Orthophosphate + Succinyl-CoA (R00405, EC 6.2.1.5). Catalysed by succinyl-CoA synthetase alpha subunit: sucD (Thiowin_05000); succinyl-CoA synthetase beta subunit: sucC (Thiowin_05001).
Step 8: Succinyl-CoA <=> 2-Oxoglutarate. 2 Reduced ferredoxin + Succinyl-CoA + CO2 + 2 H+ <=> 2 Oxidized ferredoxin + 2-Oxoglutarate + CoA (R01197, EC 1.2.7.11, 1.2.7.3). Catalysed by 2-oxoglutarate/2-oxoacid ferredoxin oxidoreductase subunit alpha: korA; 2-oxoglutarate/2-oxoacid ferredoxin oxidoreductase subunit beta: korB.
Step 9: 2-Oxoglutarate <=> Isocitrate. Reaction R00267 (icd), as in step 3 of reaction sequence 6.
Step 10: Isocitrate => cis-Aconitate. Reaction R01900 (acnA), as in step 2 of reaction sequence 6.
Step 11: cis-Aconitate => Citrate. Reaction R01325 (acnA), as in step 2 of reaction sequence 6.
Step 12: Citrate => (3S)-Citryl-CoA. Reaction R01322. No gene is listed for this step.
Step 13: (3S)-Citryl-CoA => Oxaloacetate + Acetyl-CoA. Reaction R00354. No gene is listed for this step.

Further reactions
Acetyl-CoA => Malonyl-CoA. ATP + Acetyl-CoA + HCO3- <=> ADP + Orthophosphate + Malonyl-CoA (R00742, EC 6.4.1.2). Catalysed by acetyl-CoA carboxylase, biotin carboxylase subunit: accC (Thiowin_01627); acetyl-CoA carboxylase carboxyl transferase subunit alpha: accA (Thiowin_02644); acetyl-CoA carboxylase carboxyl transferase subunit beta: accD (Thiowin_01915); acetyl-CoA carboxylase biotin carboxyl carrier protein: accB (Thiowin_01628).
D-Ribulose 1,5-bisphosphate => 2-Phosphoglycolate + 3-Phospho-D-glycerate. D-Ribulose 1,5-bisphosphate + Oxygen <=> 3-Phospho-D-glycerate + 2-Phosphoglycolate (R03140, EC 4.1.1.39). Catalysed by ribulose-bisphosphate carboxylase large chain: rlp2, cbbL2, cbbM; ribulose-bisphosphate carboxylase small chain: cbbS.
Glycine => L-Serine. 5,10-Methylenetetrahydrofolate + Glycine + H2O <=> Tetrahydrofolate + L-Serine (R00945, EC 2.1.2.1). Catalysed by glycine hydroxymethyltransferase: glyA2 (Thiowin_02205).
Hydroxypyruvate => D-Glycerate. D-Glycerate + NAD+ <=> Hydroxypyruvate + NADH + H+ (R01388, EC 1.1.1.29). Catalysed by glycerate dehydrogenase: hprA_3 (Thiowin_04610).
Acetate => Acetyl-CoA. ATP + Acetate + CoA <=> AMP + Diphosphate + Acetyl-CoA (R00235, EC 6.2.1.1). Catalysed by acetyl-CoA synthetase: acsA_2 (Thiowin_02135).
10-Formyltetrahydrofolate => 5,10-Methenyltetrahydrofolate. 5,10-Methenyltetrahydrofolate + H2O <=> 10-Formyltetrahydrofolate + H+ (R01655, EC 3.5.4.9). Catalysed by methylenetetrahydrofolate dehydrogenase (NADP+) / methenyltetrahydrofolate cyclohydrolase: folD (Thiowin_01484).
5,10-Methenyltetrahydrofolate => 5,10-Methylenetetrahydrofolate. 5,10-Methylenetetrahydrofolate + NADP+ <=> 5,10-Methenyltetrahydrofolate + NADPH (R01220, EC 1.5.1.5). Catalysed by methylenetetrahydrofolate dehydrogenase (NADP+) / methenyltetrahydrofolate cyclohydrolase: folD.
5,10-Methylenetetrahydrofolate => 5-Methyltetrahydrofolate. 5-Methyltetrahydrofolate + NAD+ <=> 5,10-Methylenetetrahydrofolate + NADH + H+ (R07168, EC 1.5.1.54). Catalysed by methylenetetrahydrofolate reductase (NADH): metF (Thiowin_04055).
L-Serine => O-Acetyl-L-serine. L-Serine + Acetyl-CoA <=> O-Acetyl-L-serine + CoA (R00586, EC 2.3.1.30). Catalysed by serine O-acetyltransferase: cysE (Thiowin_00261).
D-Ribose 5-phosphate <=> 5-Phospho-alpha-D-ribose 1-diphosphate. ATP + D-Ribose 5-phosphate <=> AMP + 5-Phospho-alpha-D-ribose 1-diphosphate (R01049, EC 2.7.6.1). Catalysed by ribose-phosphate pyrophosphokinase: prs (Thiowin_01679).
2-Oxoglutarate <=> L-Glutamate. L-Glutamate + NADP+ + H2O <=> 2-Oxoglutarate + Ammonia + NADPH + H+ (R00248, EC 1.4.1.3). Catalysed by glutamate dehydrogenase (NAD(P)+): gdhA (Thiowin_01375).
2-Methylcitrate => (Z)-But-2-ene-1,2,3-tricarboxylate. 2-Methylcitrate <=> (Z)-But-2-ene-1,2,3-tricarboxylate + H2O (R04424, EC 4.2.1.79). Catalysed by 2-methylcitrate dehydratase: prpD (Thiowin_03046).
(Z)-But-2-ene-1,2,3-tricarboxylate <=> (2S,3R)-3-Hydroxybutane-1,2,3-tricarboxylate. (2S,3R)-3-Hydroxybutane-1,2,3-tricarboxylate <=> (Z)-But-2-ene-1,2,3-tricarboxylate + H2O (R04425, EC 4.2.1.99). Catalysed by aconitate hydratase A / 2-methylisocitrate dehydratase: acnA.
2-Oxoglutarate => Succinyl-CoA. 2-Oxoglutarate + CoA + NAD+ <=> Succinyl-CoA + CO2 + NADH + H+ (R08549, EC 1.2.1.105). Catalysed by 2-oxoglutarate dehydrogenase E1 component: sucA (Thiowin_02827); dihydrolipoyl dehydrogenase: lpdA, merA; 2-oxoglutarate dehydrogenase E2 component (dihydrolipoamide succinyltransferase): sucB (Thiowin_02828).
alpha-D-Glucose 6-phosphate <=> beta-D-Fructose 6-phosphate (R02740, EC 5.3.1.9). Catalysed by glucose-6-phosphate isomerase: pgi.
L-Serine => Ammonia + Pyruvate. L-Serine <=> Pyruvate + Ammonia (R00220, EC 4.3.1.19). Catalysed by threonine dehydratase: ilvA (Thiowin_01331).

Other genes on the map
prpB (Thiowin_03048): Methylisocitrate lyase [K03417; EC 4.1.3.30]

Name of this pathway: Carbon metabolism - Thiorhodovibrio winogradskyi
KEGG pathway twg01200
Class: Pathway map

Modules complete in this genome
Serine biosynthesis, glycerate-3P => serine (M00020)
Citrate cycle, first carbon oxidation, oxaloacetate => 2-oxoglutarate (M00010)
Glycolysis, core module involving three-carbon compounds (M00002)
Pentose phosphate pathway (Pentose phosphate cycle) (M00004)
PRPP biosynthesis, ribose-5P => PRPP (M00005)
Pentose phosphate pathway, oxidative phase, glucose-6P => ribulose-5P (M00006)
Glycolysis (Embden-Meyerhof pathway), glucose => pyruvate (M00001)
Pentose phosphate pathway, non-oxidative phase, fructose-6P => ribose-5P (M00007)
Glycine cleavage system (M00621)
Phosphate acetyltransferase-acetate kinase pathway, acetyl-CoA => acetate (M00579)
Pyruvate oxidation, pyruvate => acetyl-CoA (M00307)
Reductive pentose phosphate cycle (Calvin cycle) (M00165)
CAM (Crassulacean acid metabolism), light (M00169)
